Pathway: Nonribosomal peptide structures - Bacillus thuringiensis HD1011
KEGG pathway btw01054
Organism: Bacillus thuringiensis HD1011 (Prokaryotes > Bacteria > Bacilli > Bacillus)
Projected from a reference pathway through KEGG orthologs, so not all of it need apply to this organism.
Class: Metabolism > Metabolism of terpenoids and polyketides

Genes
  BF38_3818: aspartate racemase family protein [K01779; EC 5.1.1.13]
